One subsystem of Generated from BioCyc Pathway/Genome Database (SystemsBioinformatics/pub-data), a genome-scale metabolic model of an organism or community that the file does not name: 3 reactions and 2 genes.

reaction | equation | compartment | EC | gene rule | PMID
D-lactate dehydrogenase | (R)-lactate [CCO-IN] + a ubiquinone [CCO-CYTOSOL] -> pyruvate [CCO-IN] + an ubiquinol [CCO-CYTOSOL] | several | 1.1.5.12 | - | -
(R)-S-Lactoylglutathione methylglyoxal-lyase (isomerizing) | methylglyoxal + glutathione -> (R)-S-lactoylglutathione | CCO-CYTOSOL | 4.4.1.5 | BP0038 | -
S-(2-Hydroxyacyl)glutathione hydrolase | (R)-S-lactoylglutathione + H2O -> (R)-lactate + glutathione + H+ | CCO-CYTOSOL | 3.1.2.6 | BP3213 | -

Genes: BP0038, BP3213

Subsystem: methylglyoxal degradation I